Cardiolipin Biosynthesis CL(a-15:0/a-17:0/a-17:0/i-19:0) (SMP0419344)

Organism: Mus musculus
Category: Metabolite Pathway / Metabolic

Summary
Cardiolipin (CL) is an important component of the inner mitochondrial membrane where it constitutes about 20% of the total lipid composition. It is essential for the optimal function of numerous enzymes that are involved in mitochondrial energy metabolism (Wikipedia). Cardiolipin biosynthesis occurs mainly in the mitochondria, but there also exists an alternative synthesis route for CDP-diacylglycerol that takes place in the endoplasmic reticulum. This second route may supplement this pathway. All membrane-localized enzymes are coloured dark green in the image. First, dihydroxyacetone phosphate (or glycerone phosphate) from glycolysis is used by the cytosolic enzyme glycerol-3-phosphate dehydrogenase [NAD(+)] to synthesize sn-glycerol 3-phosphate. Second, the mitochondrial outer membrane enzyme glycerol-3-phosphate acyltransferase esterifies an acyl-group to the sn-1 position of sn-glycerol 3-phosphate to form 1-acyl-sn-glycerol 3-phosphate (lysophosphatidic acid or LPA). Third, the enzyme 1-acyl-sn-glycerol-3-phosphate acyltransferase converts LPA into phosphatidic acid (PA or 1,2-diacyl-sn-glycerol 3-phosphate) by esterifying an acyl-group to the sn-2 position of the glycerol backbone. PA is then transferred to the inner mitochondrial membrane to continue cardiolipin synthesis. Fourth, magnesium-dependent phosphatidate cytidylyltransferase catalyzes the conversion of PA into CDP-diacylglycerol. Fifth, CDP-diacylglycerol--glycerol-3-phosphate 3-phosphatidyltransferase synthesizes phosphatidylglycerophosphate (PGP). Sixth, phosphatidylglycerophosphatase and protein-tyrosine phosphatase dephosphorylates PGP to form phosphatidylglycerol (PG). Last, cardiolipin synthase catalyzes the synthesis of cardiolipin by transferring a phosphatidyl group from a second CDP-diacylglycerol to PG. It requires a divalent metal cation cofactor.

References
PMID 3027100, PMID 3755721, PMID 3015943, PMID 1721057, PMID 16682971, PMID 16141072